One subsystem of 2025-01-08_Scott_draft-model-from-KBase-MSP-gapfilled (C-CoMP-STC/GEM-mit1002), a genome-scale metabolic model of an organism or community that the file does not name: 6 reactions and 7 genes.
The model file names no subsystems; reactions are grouped by the subsystem or pathway that their identifiers have in BiGG, VMH, KEGG or MetaCyc, so a group may be only a fragment of its pathway.

reaction | equation | compartment | EC | gene rule | PMID
gamma-L-Glutamyl-L-cysteine:glycine ligase (ADP-forming) | ATP + Glycine + gamma-Glutamylcysteine → ADP + Phosphate + GSH + H+ | cytosol | 6.3.2.3 | 2952_gene and 136_gene | -
Glutathione:hydrogen-peroxide oxidoreductase | H2O2 + 2 GSH → 2 H2O + Oxidized glutathione | cytosol | 1.11.1.9 | 2177_gene | -
glutathione:NADP+ oxidoreductase | NADP + 2 GSH ⇌ NADPH + H+ + Oxidized glutathione | cytosol | 1.8.1.7, 1.6.4.2 | 3519_gene | -
glutathione gamma-glutamylaminopeptidase | H2O + GSH ⇌ L-Glutamate + Cys-Gly | cytosol | 2.3.2.2, 3.4.19.13 | 402_gene | -
L-Glutamate:L-cysteine gamma-ligase (ADP-forming) | ATP + L-Glutamate + L-Cysteine → ADP + Phosphate + H+ + gamma-Glutamylcysteine | cytosol | 6.3.2.2 | 1187_gene | -
L-cysteinylglycine dipeptidase | H2O + Cys-Gly ⇌ Glycine + L-Cysteine | cytosol | 3.4.11.1, 3.4.11.23, 3.4.13.-, 3.4.13.18, 3.4.11.2 | 3178_gene | -

Genes: 2952_gene, 136_gene, 1187_gene, 3178_gene, 2177_gene, 402_gene, 3519_gene

Subsystem: Glutathione metabolism